BL7 (wtscott31/megasphaera-mjr8396c-gem): 8-amino-7-oxononanoate biosynthesis I
Organism: an organism or community that the file does not name
60 reactions and 3 genes.

1. Butyryl-[acyl-carrier protein]:malonyl-CoA C-acyltransferase(decarboxylating, oxoacyl- and enoyl-reducing), EC 2.3.1.85, 2.3.1.86
   H+ + NADH + But-2-enoyl-[acyl-carrier protein] -> NAD + Butyryl-ACP  (cytosol)

2. butyryl-[acyl-carrier protein]:malonyl-[acyl-carrier-protein] C-acyltransferase (decarboxylating), EC 2.3.1.179, 2.3.1.41
   H+ + Butyryl-ACP + Malonyl-acyl-carrierprotein- -> CO2 + 3-Oxohexanoyl-[acp] + ACP  (cytosol)
   Genes: APHX01000032_1_13 or APHX01000032_1_16 or APHX01000032_1_18

3. (3R)-3-Hydroxyhexanoyl-[acyl-carrier-protein]:NADP+ oxidoreductase, EC 1.1.1.100
   NADP + D-3-Hydroxyhexanoyl-[acp] <-> H+ + NADPH + 3-Oxohexanoyl-[acp]  (cytosol)
   Genes: APHX01000032_1_16

4. Dodecanoyl-[acyl-carrier protein]:malonyl-CoA C-acyltransferase(decarboxylating, oxoacyl- and enoyl-reducing), EC 2.3.1.85, 2.3.1.86
   H+ + NADH + (2E)-Dodecenoyl-[acp] -> NAD + Dodecanoyl-ACP  (cytosol)

5. dodecanoyl-[acyl-carrier-protein]:malonyl-[acyl-carrier-protein] C-acyltransferase (decarboxylating), EC 2.3.1.179, 2.3.1.41
   H+ + Dodecanoyl-ACP + Malonyl-acyl-carrierprotein- -> CO2 + 3-oxotetradecanoyl-acp + ACP  (cytosol)
   Genes: APHX01000032_1_13 or APHX01000032_1_16 or APHX01000032_1_18

6. (3R)-3-Hydroxytetradecanoyl-[acyl-carrier-protein]:NADP+ oxidoreductase, EC 1.1.1.100
   NADP + HMA <-> H+ + NADPH + 3-oxotetradecanoyl-acp  (cytosol)
   Genes: APHX01000032_1_16

7. (3R)-3-Hydroxybutanoyl-[acyl-carrier-protein] hydro-lyase, EC 2.3.1.85, 2.3.1.86
   D-3-Hydroxyhexanoyl-[acp] <-> H2O + (2E)-Hexenoyl-[acp]  (cytosol)
   Genes: APHX01000032_1_16

8. Hexanoyl-[acyl-carrier protein]:malonyl-CoA C-acyltransferase(decarboxylating, oxoacyl- and enoyl-reducing), EC 2.3.1.85, 2.3.1.86
   H+ + NADH + (2E)-Hexenoyl-[acp] -> NAD + Hexanoyl-ACP  (cytosol)

9. hexanoyl-[acyl-carrier protein]:malonyl-[acyl-carrier-protein] C-acyltransferase (decarboxylating), EC 2.3.1.179, 2.3.1.41
   H+ + Hexanoyl-ACP + Malonyl-acyl-carrierprotein- -> CO2 + 3-oxooctanoyl-acp + ACP  (cytosol)
   Genes: APHX01000032_1_13 or APHX01000032_1_16 or APHX01000032_1_18

10. (3R)-3-Hydroxyoctanoyl-[acyl-carrier-protein]:NADP+ oxidoreductase, EC 1.1.1.100
   NADP + (R)-3-Hydroxyoctanoyl-[acyl-carrier protein] <-> H+ + NADPH + 3-oxooctanoyl-acp  (cytosol)
   Genes: APHX01000032_1_16

11. (3R)-3-Hydroxypalmitoyl-[acyl-carrier-protein] hydro-lyase, EC 2.3.1.85, 2.3.1.86
   R-3-hydroxypalmitoyl-acyl-carrierprotein- <-> H2O + (2E)-Hexadecenoyl-[acp]  (cytosol)
   Genes: APHX01000032_1_16

12. Hexadecanoyl-[acyl-carrier protein]:malonyl-CoA C-acyltransferase(decarboxylating, oxoacyl- and enoyl-reducing), EC 2.3.1.85, 2.3.1.86
   H+ + NADH + (2E)-Hexadecenoyl-[acp] -> NAD + hexadecanoyl-acp  (cytosol)

13. (3R)-3-Hydroxybutanoyl-[acyl-carrier-protein] hydro-lyase, EC 2.3.1.85, 2.3.1.86
   (R)-3-Hydroxyoctanoyl-[acyl-carrier protein] -> H2O + (2E)-Octenoyl-[acp]  (cytosol)
   Genes: APHX01000032_1_16

14. Octanoyl-[acyl-carrier protein]:malonyl-CoA C-acyltransferase(decarboxylating, oxoacyl- and enoyl-reducing), EC 2.3.1.85, 2.3.1.86
   H+ + NADH + (2E)-Octenoyl-[acp] -> NAD + Octanoyl-ACP  (cytosol)

15. Octanoyl-[acyl-carrier protein]:malonyl-[acyl-carrier-protein] C-acyltransferase (decarboxylating), EC 2.3.1.179, 2.3.1.41
   H+ + Octanoyl-ACP + Malonyl-acyl-carrierprotein- -> CO2 + 3-oxodecanoyl-acp + ACP  (cytosol)
   Genes: APHX01000032_1_13 or APHX01000032_1_16 or APHX01000032_1_18

16. (3R)-3-Hydroxydecanoyl-[acyl-carrier-protein]:NADP+ oxidoreductase, EC 1.1.1.100
   H+ + NADPH + 3-oxodecanoyl-acp -> NADP + (R)-3-Hydroxydecanoyl-[acyl-carrier protein]  (cytosol)
   Genes: APHX01000032_1_16

17. (3R)-3-Hydroxybutanoyl-[acyl-carrier-protein] hydro-lyase, EC 2.3.1.85, 2.3.1.86
   (R)-3-Hydroxydecanoyl-[acyl-carrier protein] <-> H2O + (2E)-Decenoyl-[acp]  (cytosol)
   Genes: APHX01000032_1_16

18. Decanoyl-[acyl-carrier protein]:malonyl-CoA C-acyltransferase(decarboxylating, oxoacyl- and enoyl-reducing), EC 2.3.1.85, 2.3.1.86
   H+ + NADH + (2E)-Decenoyl-[acp] -> NAD + Decanoyl-ACP  (cytosol)

19. Decanoyl-[acyl-carrier protein]:malonyl-[acyl-carrier-protein] C-acyltransferase (decarboxylating), EC 2.3.1.179, 2.3.1.41
   H+ + Decanoyl-ACP + Malonyl-acyl-carrierprotein- -> CO2 + 3-oxododecanoyl-acp + ACP  (cytosol)
   Genes: APHX01000032_1_13 or APHX01000032_1_16 or APHX01000032_1_18

20. (3R)-3-Hydroxydodecanoyl-[acyl-carrier-protein]:NADP+ oxidoreductase, EC 1.1.1.100
   NADP + D-3-Hydroxydodecanoyl-[acp] <-> H+ + NADPH + 3-oxododecanoyl-acp  (cytosol)
   Genes: APHX01000032_1_16

21. (3R)-3-Hydroxypalmitoyl-[acyl-carrier-protein] hydro-lyase, EC 2.3.1.85, 2.3.1.86
   HMA <-> H2O + (2E)-Tetradecenoyl-[acp]  (cytosol)
   Genes: APHX01000032_1_16

22. Tetradecanoyl-[acyl-carrier protein]:malonyl-CoA C-acyltransferase(decarboxylating, oxoacyl- and enoyl-reducing), EC 2.3.1.85, 2.3.1.86
   H+ + NADH + (2E)-Tetradecenoyl-[acp] -> NAD + Myristoyl-ACP  (cytosol)

23. Tetradecanoyl-[acyl-carrier protein]:malonyl-[acyl-carrier-protein] C-acyltransferase (decarboxylating), EC 2.3.1.179, 2.3.1.41
   H+ + Myristoyl-ACP + Malonyl-acyl-carrierprotein- -> CO2 + 3-oxohexadecanoyl-acp + ACP  (cytosol)
   Genes: APHX01000032_1_13 or APHX01000032_1_16 or APHX01000032_1_18

24. (3R)-3-Hydroxypalmitoyl-[acyl-carrier-protein]:NADP+ oxidoreductase, EC 1.1.1.100
   NADP + R-3-hydroxypalmitoyl-acyl-carrierprotein- <-> H+ + NADPH + 3-oxohexadecanoyl-acp  (cytosol)
   Genes: APHX01000032_1_16

25. (3R)-3-Hydroxybutanoyl-[acyl-carrier protein]:NADP+ oxidoreductase, EC 1.1.1.100
   NADP + (R)-3-Hydroxybutanoyl-[acyl-carrier protein] <-> H+ + NADPH + Acetoacetyl-ACP  (cytosol)
   Genes: APHX01000032_1_16

26. Acyl-[acyl-carrier-protein]:malonyl-[acyl-carrier-protein] C-acyltransferase (decarboxylating), EC 2.3.1.179, 2.3.1.41
   H+ + Malonyl-acyl-carrierprotein- + Acetyl-ACP -> CO2 + Acetoacetyl-ACP + ACP  (cytosol)
   Genes: APHX01000032_1_13 or APHX01000032_1_16 or APHX01000032_1_18

27. 4-methyl-3-oxo-hexanoyl-ACP:NADP+ oxidoreductase, EC 1.1.1.100
   H+ + NADPH + 4-methyl-3-oxo-hexanoyl-ACP <-> NADP + 4-methyl-3-hydroxy-hexanoyl-ACP  (cytosol)
   Genes: APHX01000032_1_16

28. 6-methyl-3-oxo-octanoyl-ACP:NADP+ oxidoreductase, EC 1.1.1.100
   H+ + NADPH + 6-methyl-3-oxo-octanoyl-ACP <-> NADP + 6-methyl-3-hydroxy-octanoyl-ACP  (cytosol)
   Genes: APHX01000032_1_16

29. 8-methyl-3-oxo-decanoyl-ACP:NADP+ oxidoreductase, EC 1.1.1.100
   H+ + NADPH + 8-methyl-3-oxo-decanoyl-ACP <-> NADP + 8-methyl-3-hydroxy-decanoyl-ACP  (cytosol)
   Genes: APHX01000032_1_16

30. 10-methyl-3-oxo-dodecanoyl-ACP:NADP+ oxidoreductase, EC 1.1.1.100
   H+ + NADPH + 10-methyl-3-oxo-dodecanoyl-ACP <-> NADP + 10-methyl-3-hydroxy-dodecanoyl-ACP  (cytosol)
   Genes: APHX01000032_1_16

31. 12-methyl-3-oxo-tetra-decanoyl-ACP:NADP+ oxidoreductase, EC 1.1.1.100
   H+ + NADPH + 12-methyl-3-oxo-tetra-decanoyl-ACP <-> NADP + 12-methyl-3-hydroxy-tetra-decanoyl-ACP  (cytosol)
   Genes: APHX01000032_1_16

32. 14-methyl-3-oxo-hexa-decanoyl-ACP:NADP+ oxidoreductase, EC 1.1.1.100
   H+ + NADPH + 14-methyl-3-oxo-hexa-decanoyl-ACP <-> NADP + 14-methyl-3-hydroxy-hexa-decanoyl-ACP  (cytosol)
   Genes: APHX01000032_1_16

33. 5-methyl-3-oxo-hexanoyl-ACP:NADP+ oxidoreductase, EC 1.1.1.100
   H+ + NADPH + 5-methyl-3-oxo-hexanoyl-ACP <-> NADP + 5-methyl-3-hydroxy-hexanoyl-ACP  (cytosol)
   Genes: APHX01000032_1_16

34. 7-methyl-3-oxo-octanoyl-ACP:NADP+ oxidoreductase, EC 1.1.1.100
   H+ + NADPH + 7-methyl-3-oxo-octanoyl-ACP <-> NADP + 7-methyl-3-hydroxy-octanoyl-ACP  (cytosol)
   Genes: APHX01000032_1_16

35. 9-methyl-3-oxo-decanoyl-ACP:NADP+ oxidoreductase, EC 1.1.1.100
   H+ + NADPH + 9-methyl-3-oxo-decanoyl-ACP <-> NADP + 9-methyl-3-hydroxy-decanoyl-ACP  (cytosol)
   Genes: APHX01000032_1_16

36. 11-methyl-3-oxo-dodecanoyl-ACP:NADP+ oxidoreductase, EC 1.1.1.100
   H+ + NADPH + 11-methyl-3-oxo-dodecanoyl-ACP <-> NADP + 11-methyl-3-hydroxy-dodecanoyl-ACP  (cytosol)
   Genes: APHX01000032_1_16

37. 13-methyl-3-oxo-tetra-decanoyl-ACP:NADP+ oxidoreductase, EC 1.1.1.100
   H+ + NADPH + 13-methyl-3-oxo-tetra-decanoyl-ACP <-> NADP + 13-methyl-3-hydroxy-tetra-decanoyl-ACP  (cytosol)
   Genes: APHX01000032_1_16

38. 15-methyl-3-oxo-hexa-decanoyl-ACP:NADP+ oxidoreductase, EC 1.1.1.100
   H+ + NADPH + 15-methyl-3-oxo-hexa-decanoyl-ACP <-> NADP + 15-methyl-3-hydroxy-hexa-decanoyl-ACP  (cytosol)
   Genes: APHX01000032_1_16

39. 4-methyl-3-oxo-pentanoyl-ACP:NADP+ oxidoreductase, EC 1.1.1.100
   H+ + NADPH + 4-methyl-3-oxo-pentanoyl-ACP <-> NADP + 4-methyl-3-hydroxy-pentanoyl-ACP  (cytosol)
   Genes: APHX01000032_1_16

40. 6-methyl-3-oxo-heptanoyl-ACP:NADP+ oxidoreductase, EC 1.1.1.100
   H+ + NADPH + 6-methyl-3-oxo-heptanoyl-ACP <-> NADP + 6-methyl-3-hydroxy-heptanoyl-ACP  (cytosol)
   Genes: APHX01000032_1_16

41. 8-methyl-3-oxo-nonanoyl-ACP:NADP+ oxidoreductase, EC 1.1.1.100
   H+ + NADPH + 8-methyl-3-oxo-nonanoyl-ACP <-> NADP + 8-methyl-3-hydroxy-nonanoyl-ACP  (cytosol)
   Genes: APHX01000032_1_16

42. 10-methyl-3-oxo-undecanoyl-ACP:NADP+ oxidoreductase, EC 1.1.1.100
   H+ + NADPH + 10-methyl-3-oxo-undecanoyl-ACP <-> NADP + 10-methyl-3-hydroxy-undecanoyl-ACP  (cytosol)
   Genes: APHX01000032_1_16

43. 12-methyl-3-oxo-tridecanoyl-ACP:NADP+ oxidoreductase, EC 1.1.1.100
   H+ + NADPH + 12-methyl-3-oxo-tridecanoyl-ACP <-> NADP + 12-methyl-3-hydroxy-tridecanoyl-ACP  (cytosol)
   Genes: APHX01000032_1_16

44. 14-methyl-3-oxo-pentadecanoyl-ACP:NADP+ oxidoreductase, EC 1.1.1.100
   H+ + NADPH + 14-methyl-3-oxo-pentadecanoyl-ACP <-> NADP + 14-methyl-3-hydroxy-pentadecanoyl-ACP  (cytosol)
   Genes: APHX01000032_1_16

45. 3-Hydroxyoctodecanoyl-ACP:NADP+ oxidoreductase, EC 1.1.1.100
   H+ + NADPH + 3-Oxooctodecanoyl-ACP <-> NADP + 3-Hydroxyoctodecanoyl-ACP  (cytosol)
   Genes: APHX01000032_1_16

46. 3-oxoacyl-[acyl-carrier-protein] synthase (n-C12:1), EC 2.3.1.179, 2.3.1.41
   H+ + Malonyl-acyl-carrierprotein- + cis-dec-3-enoyl-[acyl-carrier protein] -> CO2 + ACP + 3-oxo-cis-dodec-5-enoyl-[acyl-carrier protein]  (cytosol)
   Genes: APHX01000032_1_13

47. 3-oxoacyl-[acyl-carrier-protein] reductase (n-C12:1), EC 1.1.1.100
   H+ + NADPH + 3-oxo-cis-dodec-5-enoyl-[acyl-carrier protein] <-> NADP + (R)-3-hydroxy-cis-dodec-5-enoyl-[acyl-carrier protein]  (cytosol)
   Genes: APHX01000032_1_16

48. 3-oxoacyl-[acyl-carrier-protein] synthase (n-C14:1), EC 2.3.1.179, 2.3.1.41
   H+ + Malonyl-acyl-carrierprotein- + cis-dodec-5-enoyl-[acyl-carrier protein] -> CO2 + ACP + 3-oxo-cis-myristol-7-eoyl-[acyl-carrier protein]  (cytosol)
   Genes: APHX01000032_1_13

49. 3-oxoacyl-[acyl-carrier-protein] reductase (n-C14:1), EC 1.1.1.100
   H+ + NADPH + 3-oxo-cis-myristol-7-eoyl-[acyl-carrier protein] <-> NADP + (R)-3-hydroxy-cis-myristol-7-eoyl-[acyl-carrier protein]  (cytosol)
   Genes: APHX01000032_1_16

50. 3-oxoacyl-[acyl-carrier-protein] synthase (n-C16:1), EC 2.3.1.179, 2.3.1.41
   H+ + Malonyl-acyl-carrierprotein- + Tetradecenoyl-ACP -> CO2 + ACP + 3-oxo-cis-palm-9-eoyl-[acyl-carrier protein]  (cytosol)
   Genes: APHX01000032_1_13

51. 3-oxoacyl-[acyl-carrier-protein] reductase (n-C16:1), EC 1.1.1.100
   H+ + NADPH + 3-oxo-cis-palm-9-eoyl-[acyl-carrier protein] <-> NADP + (R)-3-hydroxy-cis-palm-9-eoyl-[acyl-carrier protein]  (cytosol)
   Genes: APHX01000032_1_16

52. 3-oxoacyl-[acyl-carrier-protein] synthase (n-C18:0), EC 2.3.1.179, 2.3.1.41
   H+ + Malonyl-acyl-carrierprotein- + Palmitoyl-ACP -> CO2 + ACP + 3-Oxooctadecanoyl-[acyl-carrier protein]  (cytosol)
   Genes: APHX01000032_1_13

53. 3-oxoacyl-[acyl-carrier-protein] reductase (n-C18:0), EC 1.1.1.100
   H+ + NADPH + 3-Oxooctadecanoyl-[acyl-carrier protein] <-> NADP + R-3-Hydroxyoctadecanoyl-acyl-carrierprotein-  (cytosol)
   Genes: APHX01000032_1_16

54. 3-oxoacyl-[acyl-carrier-protein] synthase (n-C18:1), EC 2.3.1.179, 2.3.1.41
   H+ + Malonyl-acyl-carrierprotein- + Hexadecenoyl-ACP -> CO2 + ACP + 3-oxo-cis-vacc-11-enoyl-[acyl-carrier protein]  (cytosol)
   Genes: APHX01000032_1_13

55. 3-oxoacyl-[acyl-carrier-protein] reductase (n-C18:1), EC 1.1.1.100
   H+ + NADPH + 3-oxo-cis-vacc-11-enoyl-[acyl-carrier protein] <-> NADP + (R)-3-hydroxy-cis-vacc-11-enoyl-[acyl-carrier protein]  (cytosol)
   Genes: APHX01000032_1_16

56. b-ketoacyl synthetase (Iso-C14:0), EC 2.3.1.179, 2.3.1.41
   12 H+ + 8 NADPH + 4 Malonyl-acyl-carrierprotein- + Iso-C6:0 ACP -> 4 H2O + 4 CO2 + 8 NADP + 4 ACP + Iso-C14:0 ACP  (cytosol)
   Genes: APHX01000032_1_13

57. b-ketoacyl synthetase (Iso-C15:0), EC 2.3.1.179, 2.3.1.41
   12 H+ + 8 NADPH + 4 Malonyl-acyl-carrierprotein- + Iso-C7:0 ACP -> 4 H2O + 4 CO2 + 8 NADP + 4 ACP + iso-C15:0 ACP  (cytosol)
   Genes: APHX01000032_1_13

58. b-ketoacyl synthetase (C15:0), EC 2.3.1.179, 2.3.1.41
   15 H+ + 10 NADPH + 5 Malonyl-acyl-carrierprotein- + Fatty Acid (n-C5:0 ACP) -> 5 H2O + 5 CO2 + 10 NADP + 5 ACP + pentadecanoyl-ACP (n-C15:0ACP)  (cytosol)
   Genes: APHX01000032_1_13

59. b-ketoacyl synthetase (Iso-C16:0), EC 2.3.1.179, 2.3.1.41
   15 H+ + 10 NADPH + 5 Malonyl-acyl-carrierprotein- + Iso-C6:0 ACP -> 5 H2O + 5 CO2 + 10 NADP + 5 ACP + Iso-C16:0 ACP  (cytosol)
   Genes: APHX01000032_1_13

60. b-ketoacyl synthetase (C17:0), EC 2.3.1.179, 2.3.1.41
   18 H+ + 12 NADPH + 6 Malonyl-acyl-carrierprotein- + Fatty Acid (n-C5:0 ACP) -> 6 H2O + 6 CO2 + 12 NADP + 6 ACP + heptadecanoyl-ACP (n-C17:0ACP)  (cytosol)
   Genes: APHX01000032_1_13